AGORA 1.03 Bradyrhizobium elkanii USDA 76, a genome-scale metabolic model of Bradyrhizobium elkanii USDA 76: subsystems with one or two reactions

Polycyclic aromatic hydrocarbon degradation
1. Salicylate hydroxylase (EC 1.14.13.1) (1H2NPTH)
   1-Hydroxy-2-naphthoate + 2 proton + Nicotinamide adenine dinucleotide - reduced + O2 <-> 1,2-Naphthalenediol + carbon dioxide + Water + Nicotinamide adenine dinucleotide  (cytosol)
   Genes: g.32186.CDS.6805 or g.32186.CDS.7731 or g.32186.CDS.6029
2. salicylate,NADH:oxygen oxidoreductase (1-hydroxylating, decarboxylating) (SALCACD)
   proton + Nicotinamide adenine dinucleotide - reduced + O2 + Salicylic acid, o-Hydroxybenzoic acid <-> Catechol + carbon dioxide + Water + Nicotinamide adenine dinucleotide  (cytosol)
   Genes: g.32186.CDS.6805 or g.32186.CDS.7731 or g.32186.CDS.6029

Nucleotide sugar metabolism
1. Glucose-1-Phosphate Thymidylyltransferase (G1PTT), EC 2.7.7.24
   dTTP + D-Glucose 1-phosphate + proton -> dTDP-glucose(2-) + Diphosphate  (cytosol)
   Genes: g.32186.CDS.3867 or g.32186.CDS.4784
2. DTDPglucose 4, 6-Dehydratase (TDPGDH), EC 4.2.1.46
   dTDP-glucose(2-) -> dTDP-4-dehydro-6-deoxy-alpha-D-glucose(2-) + Water  (cytosol)
   Genes: g.32186.CDS.4153 or g.32186.CDS.4798

tRNA Charging
1. Glutamyl-tRNA synthetase (GLUTRS), EC 6.1.1, 6.1.1.17, 6.1.1.24
   ATP + L-glutamate(1-) + tRNA (Glu) -> AMP + L-Glutamyl-tRNA(Glu) + Diphosphate  (cytosol)
   Genes: g.32186.CDS.5328

Tetrahydrobiopterin metabolism
1. GTP Cyclohydrolase I (GTPCI), EC 3.5.4.16
   GTP + Water -> 7,8-dihydroneopterin 3-triphosphate(4-) + Formate + proton  (cytosol)
   Genes: 398525.3.peg.2907 or 398525.3.peg.6522
2. Tetrahydrobiopterin-4A-Carbinolamine Dehydratase (THBPT4ACAMDASE)
   4a-hydroxytetrahydrobiopterin -> 6,7-dihydrobiopterin + Water  (cytosol)
   Genes: g.32186.CDS.1390

Squalene and cholesterol synthesis
1. Hydroxymethylglutaryl CoA synthase (HMGCOAS), EC 2.3.3.10
   Coenzyme A + proton + Hydroxymethylglutaryl-CoA <-> Acetoacetyl-CoA + Acetyl-CoA + Water  (cytosol)
   Genes: g.32186.CDS.3278
2. Mevalonate Kinase (ATP) Cytosol (MEVK1c)
   ATP + (R)-mevalonate -> (R)-5-phosphonatomevalonate(3-) + ADP + proton  (cytosol)
   Genes: g.32186.CDS.1441 or g.32186.CDS.8807

Biosynthesis of siderophore group nonribosomal peptides
1. isochorismatase (ICHORT), EC 3.3.2.1
   Water + Isochorismate -> 2,3-Dihydro-2,3-dihydroxybenzoate + pyruvate  (cytosol)
   Genes: g.32186.CDS.3346 or g.32186.CDS.8384 or g.32186.CDS.3316 or g.32186.CDS.8924 or g.32186.CDS.6837

Taurine and hypotaurine metabolism
1. 3-Sulfoalanine Carboxy-Lyase (LCYSTCBOXL), EC 4.1.1.15, 4.1.1.29
   L-cysteate(1-) + proton -> carbon dioxide + Taurine  (cytosol)
   Genes: g.32186.CDS.2905

Carbon fixation in photosynthetic organisms
1. D-Ribulose 1,5-bisphosphate carboxy-lyase (dimerizing) (RBPC), EC 4.1.1.39
   carbon dioxide + Water + D-Ribulose 1,5-bisphosphate <-> 2 3-Phospho-D-glycerate + 2 proton  (cytosol)
   Genes: g.32186.CDS.4925 or g.32186.CDS.4140

Vitamin A metabolism
1. Retinol Dehydrogenase (All-Trans) (RDH1), EC 1.1.1.1, 1.1.1.105
   Nicotinamide adenine dinucleotide + All-trans-Retinol <-> proton + Nicotinamide adenine dinucleotide - reduced + All-trans-Retinal  (cytosol)
   Genes: g.32186.CDS.7463 or g.32186.CDS.6025 or g.32186.CDS.6962 or g.32186.CDS.2074 or g.32186.CDS.3414 or g.32186.CDS.7210 or g.32186.CDS.7426 or g.32186.CDS.4604 or g.32186.CDS.8015 or g.32186.CDS.8019 or g.32186.CDS.127 or g.32186.CDS.359 or g.32186.CDS.5833

Bile acid synthesis
1. Palmitoyl Coenzyme A Hydrolase (RE1834C)
   choloyl-CoA(4-) + Water -> Cholate + Coenzyme A + proton  (cytosol)
   Genes: g.32186.CDS.4565
2. Alcohol Dehydrogenase Bile Acid Biosynthesis (r0739)
   Nicotinamide adenine dinucleotide + 5beta-cholestane-3alpha,7alpha,26-triol <-> proton + Nicotinamide adenine dinucleotide - reduced + 3alpha,7alpha-dihydroxy-5beta-cholestan-26-al  (cytosol)
   Genes: g.32186.CDS.5833 or g.32186.CDS.8019 or g.32186.CDS.127 or g.32186.CDS.359 or g.32186.CDS.8015 or g.32186.CDS.7426 or g.32186.CDS.4604 or g.32186.CDS.7210 or g.32186.CDS.3414 or g.32186.CDS.2074 or g.32186.CDS.6025 or g.32186.CDS.6962 or g.32186.CDS.7463

Selenoamino acid metabolism
1. Se-Adenosylselenohomocysteine Hydrolase (SEAHCYSHYD), EC 3.3.1.1
   Water + Se-Adenosylselenohomocysteine -> Adenosine + Selenohomocysteine  (cytosol)
   Genes: g.32186.CDS.3346 or g.32186.CDS.6837 or g.32186.CDS.3316 or g.32186.CDS.8924 or g.32186.CDS.8384

Plant polysaccharide degradation
1. sucrose hydrolyzing enzyme (SUCR), EC 2.4.1.10, 2.4.1.4, 2.4.1.9
   Water + Sucrose -> D-Fructose + D-glucose  (cytosol)
   Genes: g.32186.CDS.7391

CoA catabolism
1. ATP:Pantothenate 4-Phosphotransferase (r0679), EC 2.7.1.33
   N-[(R)-pantothenoyl]-L-cysteinate + ATP <-> N-((R)-4-Phosphopantothenoyl)-L-cysteine + ADP + proton  (cytosol)
   Genes: g.32186.CDS.1351